putrescine degradation V in an organism or community that the file does not name
Subsystem of GCA_001729785.1 (dienerlab/2026_strain_course), a genome-scale metabolic model of an organism or community that the file does not name. It holds 3 reactions and 12 genes.

- 2 H+ + NADH + beta-Alanine <-> H2O + NAD + 3-Aminopropanal in the cytosol. 3-aminopropanal:NAD+ oxidoreductase (EC 1.2.1.3), encoded by CP017183_1_1105 or CP017183_1_2023 or CP017183_1_2067 or CP017183_1_2127 or CP017183_1_2278 or CP017183_1_2424 or CP017183_1_3573 or CP017183_1_3857 or CP017183_1_4143 or CP017183_1_558 or CP017183_1_567 or CP017183_1_582.
- H2O + NAD + 4-Aminobutanal -> 2 H+ + NADH + GABA in the cytosol. 4-aminobutanal:NAD+ 1-oxidoreductase (EC 1.2.1.3), encoded by CP017183_1_1105 or CP017183_1_2023 or CP017183_1_2067 or CP017183_1_2127 or CP017183_1_2278 or CP017183_1_2424 or CP017183_1_3573 or CP017183_1_3857 or CP017183_1_4143 or CP017183_1_558 or CP017183_1_567 or CP017183_1_582.
- 2 H2O + NAD + 1-Pyrroline -> 2 H+ + NADH + GABA in the cytosol. 1-pyrroline dehydrogenase (EC 1.2.1.19), encoded by CP017183_1_1105 or CP017183_1_2023 or CP017183_1_2067 or CP017183_1_2127 or CP017183_1_2278 or CP017183_1_3573 or CP017183_1_3857 or CP017183_1_4143 or CP017183_1_558 or CP017183_1_567 or CP017183_1_582.

Genes: CP017183_1_1105, CP017183_1_2023, CP017183_1_2067, CP017183_1_2127, CP017183_1_2278, CP017183_1_2424, CP017183_1_3573, CP017183_1_3857, CP017183_1_4143, CP017183_1_558, CP017183_1_567, CP017183_1_582